# Degradation of aromatic compounds - Vibrio astriarenae
KEGG pathway vas01220
Organism: Vibrio astriarenae (Prokaryotes > Bacteria > other Gammaproteobacteria > Vibrio)
Derived from the reference map by orthology, which does not show that the pathway is active here.
Class: Pathway map

Reactions
- 2-Hydroxy-2,4-pentadienoate => 4-Hydroxy-2-oxopentanoate. 2-Hydroxy-2,4-pentadienoate + H2O <=> 4-Hydroxy-2-oxopentanoate (R02601, EC 4.2.1.80). Catalysed by 2-keto-4-pentenoate hydratase: GT360_05260.
- Acetaldehyde => Acetyl-CoA. Acetaldehyde + CoA + NAD+ <=> Acetyl-CoA + NADH + H+ (R00228, EC 1.2.1.10). Catalysed by acetaldehyde dehydrogenase / alcohol dehydrogenase: GT360_09015, adhE (GT360_10035).
- 5-Carboxymethyl-2-hydroxymuconate <=> 5-Carboxy-2-oxohept-3-enedioate (R04379, EC 5.3.3.10). Catalysed by 5-carboxymethyl-2-hydroxymuconate isomerase: GT360_13215.
- 2-Carboxy-2,5-dihydro-5-oxofuran-2-acetate => 2-Oxo-2,3-dihydrofuran-5-acetate. 2-Carboxy-2,5-dihydro-5-oxofuran-2-acetate <=> 2-Oxo-2,3-dihydrofuran-5-acetate + CO2 (R03470, EC 4.1.1.44). Catalysed by 4-carboxymuconolactone decarboxylase: GT360_15675.
- Phenol => 4-Hydroxybenzoate. 4-Hydroxybenzoate <=> Phenol + CO2 (R01238, EC 4.1.1.61). Catalysed by flavin prenyltransferase: GT360_01900.
- 1-Hydroxymethylnaphthalene => 1-Naphthaldehyde. 1-Hydroxymethylnaphthalene + NAD+ <=> 1-Naphthaldehyde + NADH + H+ (R06917, EC 1.1.1.1). Catalysed by S-(hydroxymethyl)glutathione dehydrogenase / alcohol dehydrogenase: GT360_03615; acetaldehyde dehydrogenase / alcohol dehydrogenase: GT360_09015, adhE; alcohol dehydrogenase: yiaY (GT360_11180).
- (2-Naphthyl)methanol => 2-Naphthaldehyde. (2-Naphthyl)methanol + NAD+ <=> 2-Naphthaldehyde + NADH + H+ (R06927, EC 1.1.1.1). Catalysed by S-(hydroxymethyl)glutathione dehydrogenase / alcohol dehydrogenase: GT360_03615; acetaldehyde dehydrogenase / alcohol dehydrogenase: GT360_09015, adhE; alcohol dehydrogenase: yiaY.
